AGORA2 Escherichia coli P0304816 6: Galactose metabolism
Organism: Escherichia coli P0304816 6
11 reactions and 11 genes.

reaction | equation | compartment | EC | gene rule | PMID
galactonate dehydratase | D-Galactonate -> 2-Dehydro-3-deoxy-D-galactonate + H2O | cytosol | 4.2.1.6 | ECP03048166_RS22060 | -
2-dehydro-3-deoxygalactonokinase | 2-Dehydro-3-deoxy-D-galactonate + ATP -> 2-Dehydro-3-deoxy-D-galactonate 6-phosphate + ADP + H+ | cytosol | 2.7.1.58 | ECP03048166_RS22070 | -
2-dehydro-3-deoxy-6-phosphogalactonate aldolase | 2-Dehydro-3-deoxy-D-galactonate 6-phosphate <-> Glyceraldehyde 3-phosphate + Pyruvate | cytosol | 4.1.2.21 | ECP03048166_RS22065 | -
Tagatose-bisphosphate aldolase | D-Tagatose 1,6-biphosphate <-> Dihydroxyacetone phosphate + Glyceraldehyde 3-phosphate | cytosol | 4.1.2.40 | ECP03048166_RS19140 | -
Galactitol-1-phosphate dehydrogenase | Galactitol 1-phosphate + NAD+ <-> H+ + NADH + D-Tagatose 6-phosphate | cytosol | 1.1.1.251 | ECP03048166_RS13615 | -
b-galactosidase | H2O + Lactose -> D-Galactose + D-glucose | cytosol | 3.2.1.23 | ECP03048166_RS04255 | -
Galactokinase | ATP + D-Galactose -> ADP + D-galactopyranose 1-phosphate + H+ | cytosol | 2.7.1.6 | ECP03048166_RS06390 | -
Galactose-1-Phosphate Uridylyltransferase | D-galactopyranose 1-phosphate + H+ + UTP <-> Diphosphate + UDP-D-galactose(2-) | cytosol | 2.7.7.10, 2.7.7.64 | ECP03048166_RS06395 | -
UDPglucose 4-Epimerase | UDPglucose <-> UDP-D-galactose(2-) | cytosol | 5.1.3.2 | ECP03048166_RS06400 | -
UDPglucose-Hexose-1-Phosphate Uridylyltransferase | D-galactopyranose 1-phosphate + UDPglucose <-> D-Glucose 1-phosphate + UDP-D-galactose(2-) | cytosol | 2.7.7.12 | - | -
UTP-Glucose-1-Phosphate Uridylyltransferase | D-Glucose 1-phosphate + H+ + UTP <-> Diphosphate + UDPglucose | cytosol | 2.7.7.9 | ECP03048166_RS13385 or ECP03048166_RS09540 | -